Organism: Escherichia coli
Category: Metabolic

Description:
Phospholipids are membrane components in E. coli. The major phospholipids of E. coli are phosphatidylethanolamine, phosphatidylglycerol and cardiolipin. All phospholipids contain sn-glycerol-3-phosphate esterified with fatty acids at the sn-1 and sn-2 positions. The reaction starts from a glycerone phosphate (dihydroxyacetone phosphate) produced in glycolysis. The glycerone phosphate is transformed to a sn-glycerol 3-phosphate (glycerol 3 phosphate) by NADPH driven glycerol-3-phosphate dehydrogenase. Sn-glycerol 3-phosphate is transformed to a 1-acyl-sn-glycerol 3-phosphate(1-oleyl-2-lyso-phosphatidate , 1-palmitoylglycerol 3-phosphate , 1-stearoyl-sn-glycerol 3-phosphate). This can be achieve by a sn-glycerol-3-phosphate 1-0-acyltransferase that interacts either with a long-chain acyl-CoA or with an acyl-[acp]. The 1-acyl-sn-glycerol 3-phosphate is transformed into a 1,2-diacyl-sn-glycerol 3-phosphate through a 1-acylglycerol-3-phosphate O-acyltransferase. This compound is then converted into a CPD-diacylglycerol through a CTP (phosphatidate cytididyltransferase. CPD-diacylglycerol can be transformed either to a L-1-phosphatidylserine or a L-1-phosphatidylglycerol-phosphate through a phosphatidylserine synthase or a phosphatidylglycerophosphate synthase respectively. The L-1-phosphatidylserine transforms into L-1-phosphatidylethanolamine through a phosphatidylserine decarboxylase, o the other hand L-1-phosphatidylglycerol-phosphate gets transformed into a L-1-phosphatidyl-glycerol through a phosphatidylglycerophosphatase. These 2 products combines produce a cardiolipin and a ethanolamine. The L-1 phosphatidyl-glycerol can also interact with cardiolipin synthase resulting in a glycerol and a cardiolipin.

References:
PMID 26443744

Pathway: Phospholipid Biosynthesis CL(10:0/16:1(9Z)/16:1(9Z)/20:0) (PW757064)